Nitrogen cycle - Aeromonas sp. 1805
KEGG pathway aerz01310
Organism: Aeromonas sp. 1805 (Prokaryotes > Bacteria > other Gammaproteobacteria > Aeromonas)
Derived from the reference map by orthology, which does not show that the pathway is active here.
Class: Pathway map

This map is essentially the same as map00910 Nitrogen metabolism, but an emphasis here is how chemical compounds are transformed as a biogeochemical cycle and how different microorganisms are involved in specific transformation processes represented by KEGG module M numbers. They include: nitrogen fixation of converting atmospheric nitrogen to ammonia by diazotrophs, such as Rhizobium and Klebsiella, nitrification or oxidation of ammonia to nitrite and nitrate by denitrifying bacteria, such as Nitrosospira, denitrification or reduction of nitrate ultimately to molecular nitrogen by denitrifying bacteria, such as Pseudomonas, dissimilatory nitrate reduction from nitrate to ammonia by many bacteria including Enterobacteria, and annamox or anaerobic ammonium oxidation for conversion of nitrite and ammonium ion directly to molecular nitrogen by certain Planctomycetota. In the nitrogen cycle, eukaryotes are involved only in the energy-consuming assimilatory nitrate reduction. More details of organism groups responsible for each transformation step can be viewed from Taxonomy mapping.

Dissimilatory nitrate reduction, nitrate => ammonia (module M00530, complete in this genome):
Step 1: Nitrate => Nitrite. Nitrite + Acceptor + H2O <=> Nitrate + Reduced acceptor (R00798, EC 1.7.99.-). Catalysed by nitrate reductase (cytochrome): E5E96_22285; nitrate reductase (cytochrome), electron transfer subunit: E5E96_22270. Alternatively: 2 Ferrocytochrome + Nitrate <=> 2 Ferricytochrome + Nitrite + H2O (R03071, EC 1.9.6.1). Catalysed by nitrate reductase (cytochrome): E5E96_22285.
Step 2: Nitrite => Ammonia. Ammonia + 3 NAD+ + 2 H2O <=> Nitrite + 3 NADH + 3 H+ (R00787, EC 1.7.1.15). Catalysed by nitrite reductase (NADH) large subunit: E5E96_06400; nitrite reductase (NADH) small subunit: nirD (E5E96_06405). Alternatively: Ammonia + 2 H2O + 6 Ferricytochrome c <=> Nitrite + 6 Ferrocytochrome c + 6 H+ (R05712, EC 1.7.2.2). Catalysed by nitrite reductase (cytochrome c-552): nrfA (E5E96_17580).

Modules complete in this genome:
- Dissimilatory nitrate reduction, nitrate => ammonia (M00530)
